lane121s003960_shovill (franciscozorrilla/soil_auxo): genome-scale metabolic model of an organism or community that the file does not name
File lane121s003960_shovill.xml in the GitHub repository franciscozorrilla/soil_auxo.
Description: This model was built with CarveMe version 1.5.1

The model has 1469 reactions, 1026 metabolites and 781 genes. Metabolites by compartment: cytosol 684, extracellular space 180, periplasm 162.
The model file names no subsystems; reactions are grouped by the subsystem or pathway that their identifiers have in BiGG, VMH, KEGG or MetaCyc, so a group may be only a fragment of its pathway.

Subsystems (reactions, genes):
- Exchange and demand reactions: 181, 0
- Transport, Inner Membrane: 128, 73
- Transport: 117, 115
- Cofactor and Prosthetic Group Biosynthesis: 87, 89
- Nucleotide Salvage Pathway: 86, 62
- Transport, Outer Membrane Porin: 75, 1
- Alternate Carbon Metabolism: 68, 51
- Glycerophospholipid metabolism: 57, 12
- Membrane Lipid Metabolism: 46, 27
- Cell Envelope Biosynthesis: 40, 27
- Transport, extracellular: 32, 35
- Inorganic Ion Transport and Metabolism: 23, 15
- Arginine and proline metabolism: 20, 23
- Methionine Metabolism: 20, 11
- Tyrosine, Tryptophan, and Phenylalanine Metabolism: 20, 27
- Purine and Pyrimidine Biosynthesis: 19, 20
- Amino acids and related molecules: 19, 17
- Murein Recycling: 18, 13
- Valine, leucine, and isoleucine metabolism: 17, 15
- Transport, Outer Membrane: 16, 2
- Nucleotides and nucleic acids: 14, 8
- Threonine and Lysine Metabolism: 14, 12
- Glycolysis / Gluconeogenesis: 13, 18
- Lipids: 12, 16
- Amino Acid Metabolism: 12, 3
- Histidine metabolism: 12, 10
- Cysteine Metabolism: 11, 13
- Murein Biosynthesis: 11, 6
- Citric Acid Cycle: 10, 15
- Folate Metabolism: 10, 11
- Carbohydrates and related molecules: 10, 7
- Glycine and Serine Metabolism: 9, 11
- Valine, leucine and isoleucine degradation: 9, 9
- Pyruvate metabolism: 8, 8
- Fatty Acid Metabolism: 8, 1
- Nitrogen metabolism: 8, 3
- Oxidative Phosphorylation: 8, 13
- Aromatic Compounds Degradation, B Ketoadipate pathway: 7, 4
- Nucleotide Metabolism: 7, 5
- Alanine and Aspartate Metabolism: 7, 11
- Anaplerotic Reactions: 7, 7
- 4 hydroxyphenylacetate catabolism: 6, 4
- Vitamins and Cofactor Biosynthesis: 6, 3
- Coenzymes and prosthetic groups: 6, 6
- Fatty Acid Degradation: 5, 8
- Lysine metabolism: 5, 2
- Pyrimidine metabolism: 5, 4
- Glutamate metabolism: 5, 5
- Pentose phosphate pathway: 5, 4
- Fructose and mannose metabolism: 4, 3
- Methylglyoxal Metabolism: 4, 3
- Purine metabolism: 4, 4
- Membrane bioenergetics: 4, 8
- Reactions with no subsystem: 4, 1
- Fatty acid synthesis: 4, 8
- Central Metabolism: 3, 8
- Propanoate metabolism: 3, 3
- Transport of unknown mechanism: 3, 0
- Energy Metabolism: 3, 4
- Fatty acid activation: 3, 3
- Phosphate and sulfur: 3, 2
- Glyoxylate Metabolism: 3, 2
- Glutathione metabolism: 3, 2
- Glycerolipid metabolism: 2, 2
- Lysine degradation: 2, 0
- Cofactor and Prosthetic Group Metabolism: 2, 4
- Sulfur metabolism: 2, 1
- ATP-driven transport: 2, 8
- Glycine, serine and threonine metabolism: 2, 2
- Butanoate metabolism: 2, 2
- Aromatic Compound degradation: 2, 1
- ROS Detoxification: 2, 5
- Other Amino Acid Metabolism: 2, 2
- Folate biosynthesis: 2, 2
- Riboflavin metabolism: 2, 2
- Alternate Carbon and Nitrogen source, Amines and Polyamines Metabolism: 2, 0
- Polyprenyl Metabolism: 2, 0
- Glyoxylate and dicarboxylate metabolism: 2, 2
- Tyrosine metabolism: 2, 2
- Channel-type facilitator: 2, 7
- Biomass and maintenance functions: 2, 3
- PHAs Metabolism: 2, 0
- Ubiquinone and other terpenoid-quinone biosynthesis: 1, 1
- Benzoate degradation: 1, 2
- Urea cycle and metabolism of amino groups: 1, 0
- Transport, ABC system: 1, 0
- Energy Production and Conversion: 1, 0
- Alternate Carbon, Butanediol Metabolism: 1, 4
- Pyruvate Met: 1, 1
- Vitamins & Cofactor Biosynthesis: 1, 1
- Purine metabolism (De novo): 1, 2
- 1 2 Propanediol Catabolism: 1, 1
- Redox Metabolism: 1, 2
- Phenylalanine, tyrosine and tryptophan biosynthesis: 1, 2
- arsenate detoxification II: 1, 1
- Cellulose Metabolism: 1, 0
- Alternate Carbon and Nitrogen source, D Amino acids Metabolism: 1, 0
- Phenylacetyl-CoA pathway: 1, 2
- Alternate Carbon, Ascorbate and Aldarate Metabolism: 1, 0
- Methane metabolism: 1, 2
- Iron uptake and metabolism: 1, 0
- Galactose metabolism: 1, 0
- One carbon pool by folate: 1, 1
- Vitamin B12 and protoheme metabolism: 1, 0
- Putative Transporters: 1, 0
- Terpenoid backbone biosynthesis: 1, 1
- Sulfite metabolism: 1, 0
- Fatty acid elongation: 1, 5
- Starch and sucrose metabolism: 1, 0
- Inositol phosphate metabolism: 1, 0
- Nicotinate and nicotinamide metabolism: 1, 1
- NO3 transport: 1, 0
- Aromatic Acid Breakdown: 1, 1
- Vitamin B6 metabolism: 1, 0
- TCA cycle: 1, 3
- Phenylalanine metabolism: 1, 2
- NAD Metabolism: 1, 1
- Nucleotides: 1, 1
- Secondary transporters: 1, 0
- Alanine, aspartate and glutamate metabolism: 1, 1
- Stickland Reaction: 1, 0
- Oxidoreduction of electron transfer metabolites: 1, 1
- MAL transport: 1, 0
- Thiamine metabolism: 1, 0
- Tryptophan metabolism: 1, 3
- Aminosugar metabolism: 1, 2

Biomass reaction Biomass reaction: 0.000223 10-Formyltetrahydrofolate + 0.513689 L-Alanine + 0.000223 S-Adenosyl-L-methionine + 0.295792 L-Arginine + 0.241055 L-Asparagine + 0.241055 L-Aspartate + 54.1248 ATP + 0.005205 Calcium + 0.005205 Chloride + 0.000576 Coenzyme A + 0.0001 Co2+ + 0.133508 CTP + 0.000709 Copper + 0.09158 L-Cysteine + 0.026166 DATP + 0.027017 DCTP + 0.027017 DGTP + 0.026166 DTTP + 0.000223 Flavin adenine dinucleotide oxidized + 0.006715 Fe2+ + 0.007808 Iron (Fe3+) + 0.26316 L-Glutamine + 0.26316 L-Glutamate + 0.612638 Glycine + 0.215096 GTP + 48.6015 H2O + 0.094738 L-Histidine + 0.290529 L-Isoleucine + 0.195193 Potassium + 0.450531 L-Leucine + 0.343161 L-Lysine + 0.153686 L-Methionine + 0.008675 Magnesium + 0.000223 5,10-Methylenetetrahydrofolate + 0.000691 Manganese + 0.0001 Menaquinol 8 + 0.001831 Nicotinamide adenine dinucleotide + 0.000447 Nicotinamide adenine dinucleotide phosphate + 0.185265 L-Phenylalanine + 0.221055 L-Proline + 0.000223 Pyridoxal 5'-phosphate + 0.000223 Riboflavin C17H20N4O6 + 0.215792 L-Serine + 0.004338 Sulfate + 0.000223 5,6,7,8-Tetrahydrofolate + 0.000223 Thiamine diphosphate + 0.253687 L-Threonine + 0.056843 L-Tryptophan + 0.137896 L-Tyrosine + 0.1 Undecaprenyl-diphospho-N-acetylmuramoyl-(N-acetylglucosamine)-L-ala-D-glu-meso-2,6-diaminopimeloyl-D-ala-D-ala + 0.144104 UTP + 0.423162 L-Valine + 0.000341 Zinc => 53.95 ADP + 53.95 H+ + 53.9457 Phosphate + 0.773903 Diphosphate